Pentose and glucuronate interconversions in Levilactobacillus spicheri
Subsystem of Lactobacillus spicheri strain LP38 (Tjmoutinho/Lactobacillus), a genome-scale metabolic model of Levilactobacillus spicheri. It holds 11 reactions and 19 genes.
The model file names no subsystems; reactions are grouped by the subsystem or pathway that their identifiers have in BiGG, VMH, KEGG or MetaCyc, so a group may be only a fragment of its pathway.

1. ATP:D-ribulose 5-phosphotransferase, EC 2.7.1.16, 2.7.1.47
   ATP + D-Ribulose <=> ADP + H+ + D-Ribulose5-phosphate  (cytosol)
   Genes: 216463_._3_._peg_._1524 or 216463_._3_._peg_._2036

2. D-xylose aldose-ketose-isomerase, EC 5.3.1.5
   Xylose <=> D-Lyxulose  (cytosol)
   Genes: 216463_._3_._peg_._1980 or 216463_._3_._peg_._1766

3. ATP:D-xylulose 5-phosphotransferase, EC 2.7.1.17
   ATP + D-Lyxulose <=> ADP + H+ + D-Xylulose5-phosphate  (cytosol)
   Genes: 216463_._3_._peg_._1981

4. L-ribulose-5-phosphate 4-epimerase, EC 5.1.3.4
   L-ribulose-5-phosphate <=> D-Xylulose5-phosphate  (cytosol)
   Genes: 216463_._3_._peg_._1525

5. UTP:alpha-D-glucose-1-phosphate uridylyltransferase, EC 2.7.7.9
   UTP + Glucose-1-phosphate <=> PPi + UDP-glucose  (cytosol)
   Genes: 216463_._3_._peg_._121

6. 2-Dehydro-3-deoxy-D-gluconate:NAD+ 5-oxidoreductase, EC 1.1.1.125, 1.1.1.127
   NAD + 2-keto-3-deoxygluconate <=> NADH + H+ + 2,5-Diketo-3-deoxy-D-gluconate  (cytosol)
   Genes: 216463_._3_._peg_._1596 or 216463_._3_._peg_._1596

7. L-Arabitol:NADP+ 1-oxidoreductase, EC 1.1.1.21
   NADP + L-Lyxitol <=> NADPH + H+ + L-Arabinose  (cytosol)
   Genes: 216463_._3_._peg_._1595 or 216463_._3_._peg_._1997 or 216463_._3_._peg_._2172 or 216463_._3_._peg_._2694 or 216463_._3_._peg_._270 or 216463_._3_._peg_._767

8. L-Arabinose aldose-ketose-isomerase, EC 5.3.1.4
   L-Arabinose <=> L-Ribulose  (cytosol)
   Genes: 216463_._3_._peg_._1526

9. ATP:L-ribulose 5-phosphotransferase, EC 2.7.1.16
   ATP + L-Ribulose <=> ADP + H+ + L-ribulose-5-phosphate  (cytosol)
   Genes: 216463_._3_._peg_._1524

10. L-ribulose-5-phosphate 3-epimerase, EC 5.-.-.-, 5.1.3.1, 5.1.3.22
   L-ribulose-5-phosphate <=> L-Xylulose 5-phosphate  (cytosol)
   Genes: 216463_._3_._peg_._602 or 216463_._3_._peg_._997

11. L-xylulose 1-phosphate glycolaldehyde-lyase (glycerone-phosphate-forming), EC 4.1.2.19
   L-Xylulose 1-phosphate <=> Glycerone-phosphate + Glycolaldehyde  (cytosol)
   Genes: 216463_._3_._peg_._1775 or 216463_._3_._peg_._1899